coreModel_gimme (diCenzo-GC/Tn-Core): Vitamin B6 metabolism
Organism: an organism or community that the file does not name
7 reactions and 5 genes.
The model file names no subsystems; reactions are grouped by the subsystem or pathway that their identifiers have in BiGG, VMH, KEGG or MetaCyc, so a group may be only a fragment of its pathway.

- H2O + NAD + D-Erythrose4-phosphate → 2 H+ + NADH + 4-Phosphoerythronate in the cytosol. D-erythrose 4-phosphate:NAD+ oxidoreductase (EC 1.2.1.72), encoded by smc03979. PROTEIN_ASSOCIATION:gap;KEGG_RID:R01825;PROTEIN_CLASS:1.2.1.72
- 2-Oxoglutarate + 4-(Phosphonooxy)-threonine ⇌ L-Glutamate + 2-Oxo-3-hydroxy-4-phosphobutanoate in the cytosol. O-Phospho-4-hydroxy-L-threonine:2-oxoglutarate aminotransferase (EC 2.6.1.52), encoded by smc00640. PROTEIN_ASSOCIATION:serC;KEGG_RID:R05085;PROTEIN_CLASS:2.6.1.52
- NAD + 4-(Phosphonooxy)-threonine ⇌ H+ + NADH + 2-Amino-3-oxo-4-phosphonooxybutyrate in the cytosol. NAD-dependent threonine 4-phosphate dehydrogenase (EC 1.1.1.262), encoded by smc00580. PROTEIN_ASSOCIATION:(pdxA or pdxA2 or pdxA);KEGG_RID:R05681;PROTEIN_CLASS:1.1.1.262
- H+ + 2-Amino-3-oxo-4-phosphonooxybutyrate → CO2 + 3-Amino-2-oxopropyl phosphate in the cytosol. rxn05116, spontaneous (no gene). PROTEIN_ASSOCIATION:Spontaneous;KEGG_RID:R07406
- 1-deoxy-D-xylulose5-phosphate + 3-Amino-2-oxopropyl phosphate → 2 H+ + 2 H2O + Phosphate + Pyridoxine phosphate in the cytosol. pyridoxine 5'-phosphate synthase (EC 2.6.99.2), encoded by smc01407. PROTEIN_ASSOCIATION:pdxJ;KEGG_RID:R05838;PROTEIN_CLASS:2.6.99.2
- O2 + Pyridoxine phosphate → Pyridoxal phosphate + H2O2 in the cytosol. Pyridoxine 5-phosphate:oxygen oxidoreductase (deaminating) (EC 1.4.3.5), encoded by smc00069. PROTEIN_ASSOCIATION:pdxH;KEGG_RID:R00278;PROTEIN_CLASS:1.4.3.5
- Glyceraldehyde3-phosphate + L-Glutamine + D-Ribulose5-phosphate → 2 H+ + 3 H2O + Phosphate + Pyridoxal phosphate + L-Glutamate in the cytosol. rxn05144, encoded by smc01407. PROTEIN_ASSOCIATION:PdxJ